Transport in an organism or community that the file does not name
Subsystem of Tepidimicrobiaceae_MAG_02__testmultiplegenomes_RAST_fbamodel_SEED_model (TheMEMOLab/SalmonMicrobialGenomeAtlas_SMGA), a genome-scale metabolic model of an organism or community that the file does not name. It holds 117 reactions and 86 genes.
The model file names no subsystems; reactions are grouped by the subsystem or pathway that their identifiers have in BiGG, VMH, KEGG or MetaCyc, so a group may be only a fragment of its pathway.

reaction | equation | compartment | EC | gene rule | PMID
Transport of dicarboxylates extracellular | H+ [extracellular_0] + Fumarate [extracellular_0] <-> H+ [cytosol_0] + Fumarate [cytosol_0] | several | 2.A.56.-.- | Tepidimicrobiaceae_MAG_02__testmultiplegenomes.RAST.CDS.682 | -
hydrogenase (ubiquinone-8: 2 protons) (periplasm) | 2 H+ [cytosol_0] + H2 [cytosol_0] + Ubiquinone-8 [cytosol_0] -> 2 H+ [extracellular_0] + Ubiquinol-8 [cytosol_0] | several | 1.18.99.1 | Tepidimicrobiaceae_MAG_02__testmultiplegenomes.RAST.CDS.2342 | -
phosphate transporting ATPase | H2O [cytosol_0] + ATP [cytosol_0] + Phosphate [extracellular_0] -> ADP [cytosol_0] + 2 Phosphate [cytosol_0] + H+ [cytosol_0] | several | 3.6.3.27, 3.A.1.7.-, 7.3.2.1 | Tepidimicrobiaceae_MAG_02__testmultiplegenomes.RAST.CDS.620 or Tepidimicrobiaceae_MAG_02__testmultiplegenomes.RAST.CDS.619 or Tepidimicrobiaceae_MAG_02__testmultiplegenomes.RAST.CDS.617 or (Tepidimicrobiaceae_MAG_02__testmultiplegenomes.RAST.CDS.666 or Tepidimicrobiaceae_MAG_02__testmultiplegenomes.RAST.CDS.2199 or Tepidimicrobiaceae_MAG_02__testmultiplegenomes.RAST.CDS.667) or Tepidimicrobiaceae_MAG_02__testmultiplegenomes.RAST.CDS.618 | -
Nitrate reductase (Menaquinol-8) (periplasm) | 2 H+ [cytosol_0] + Nitrate [cytosol_0] + Menaquinol 8 [cytosol_0] -> H2O [cytosol_0] + 2 H+ [extracellular_0] + Nitrite [cytosol_0] + Menaquinone 8 [cytosol_0] | several | - | (Tepidimicrobiaceae_MAG_02__testmultiplegenomes.RAST.CDS.998 and Tepidimicrobiaceae_MAG_02__testmultiplegenomes.RAST.CDS.995 and Tepidimicrobiaceae_MAG_02__testmultiplegenomes.RAST.CDS.996 and Tepidimicrobiaceae_MAG_02__testmultiplegenomes.RAST.CDS.997) or Tepidimicrobiaceae_MAG_02__testmultiplegenomes.RAST.CDS.1411 | -
Nitrate reductase (Ubiquinol-8) (periplasm) | 2 H+ [cytosol_0] + Nitrate [cytosol_0] + Ubiquinol-8 [cytosol_0] -> H2O [cytosol_0] + 2 H+ [extracellular_0] + Nitrite [cytosol_0] + Ubiquinone-8 [cytosol_0] | several | 1.7.99.4 | Tepidimicrobiaceae_MAG_02__testmultiplegenomes.RAST.CDS.996 and Tepidimicrobiaceae_MAG_02__testmultiplegenomes.RAST.CDS.997 and Tepidimicrobiaceae_MAG_02__testmultiplegenomes.RAST.CDS.998 and Tepidimicrobiaceae_MAG_02__testmultiplegenomes.RAST.CDS.995 | -
D glucose transport via PEP Pyr PTS | D-Glucose [extracellular_0] + Phosphoenolpyruvate [cytosol_0] -> Pyruvate [cytosol_0] + D-glucose-6-phosphate [cytosol_0] | several | - | Tepidimicrobiaceae_MAG_02__testmultiplegenomes.RAST.CDS.856 | -
phosphate transport inout via three Na plus symporter | Phosphate [extracellular_0] + 3 Na+ [extracellular_0] -> Phosphate [cytosol_0] + 3 Na+ [cytosol_0] | several | 2.A.58.-.- | Tepidimicrobiaceae_MAG_02__testmultiplegenomes.RAST.CDS.968 | -
O2 transport via diffusion | O2 [extracellular_0] -> O2 [cytosol_0] | several | - | unknown gene | -
Nitrate reductase cytochrome-c type (2 protons translocated) | 3 H+ [extracellular_0] + Nitrate [cytosol_0] + Cytochrome-C-red [cytosol_0] -> H2O [cytosol_0] + Nitrite [cytosol_0] + Cytochrome-C-ox [cytosol_0] | several | - | Tepidimicrobiaceae_MAG_02__testmultiplegenomes.RAST.CDS.997 or Tepidimicrobiaceae_MAG_02__testmultiplegenomes.RAST.CDS.996 or Tepidimicrobiaceae_MAG_02__testmultiplegenomes.RAST.CDS.995 or Tepidimicrobiaceae_MAG_02__testmultiplegenomes.RAST.CDS.998 or Tepidimicrobiaceae_MAG_02__testmultiplegenomes.RAST.CDS.1411 | -
CO2 transporter via diffusion | CO2 [extracellular_0] <-> CO2 [cytosol_0] | several | - | unknown gene | -
Methane Transport | Methane [extracellular_0] <-> Methane [cytosol_0] | several | - | unknown gene | -
Proton sodium antiport | 2 H+ [cytosol_0] + Na+ [extracellular_0] <-> 2 H+ [extracellular_0] + Na+ [cytosol_0] | several | - | Tepidimicrobiaceae_MAG_02__testmultiplegenomes.RAST.CDS.925 or (Tepidimicrobiaceae_MAG_02__testmultiplegenomes.RAST.CDS.2359 and (Tepidimicrobiaceae_MAG_02__testmultiplegenomes.RAST.CDS.2429 or Tepidimicrobiaceae_MAG_02__testmultiplegenomes.RAST.CDS.2605 or Tepidimicrobiaceae_MAG_02__testmultiplegenomes.RAST.CDS.219 or Tepidimicrobiaceae_MAG_02__testmultiplegenomes.RAST.CDS.454)) or Tepidimicrobiaceae_MAG_02__testmultiplegenomes.RAST.CDS.2359 or Tepidimicrobiaceae_MAG_02__testmultiplegenomes.RAST.CDS.1599 or (Tepidimicrobiaceae_MAG_02__testmultiplegenomes.RAST.CDS.2044 or Tepidimicrobiaceae_MAG_02__testmultiplegenomes.RAST.CDS.2666) or Tepidimicrobiaceae_MAG_02__testmultiplegenomes.RAST.CDS.1079 | -
hydrogen transport via diffusion (extracellular to periplasm) | H2 [cytosol_0] <-> H2 [extracellular_0] | several | - | unknown gene | -
H2Ot5 | H2O [extracellular_0] <-> H2O [cytosol_0] | several | - | unknown gene | -
L-lactate reversible transport via proton symport | H+ [cytosol_0] + L-Lactate [cytosol_0] -> L-Lactate [extracellular_0] + H+ [extracellular_0] | several | - | unknown gene | -
Transport of succinate extracellular | Succinate [extracellular_0] + H+ [extracellular_0] <-> Succinate [cytosol_0] + H+ [cytosol_0] | several | 2.A.56.-.- | Tepidimicrobiaceae_MAG_02__testmultiplegenomes.RAST.CDS.682 | -
L-methionine R-oxide transport via ABC system | H2O [cytosol_0] + ATP [cytosol_0] + L-methionine R-oxide [extracellular_0] -> ADP [cytosol_0] + Phosphate [cytosol_0] + H+ [cytosol_0] + L-methionine R-oxide [cytosol_0] | several | - | Tepidimicrobiaceae_MAG_02__testmultiplegenomes.RAST.CDS.1874 and Tepidimicrobiaceae_MAG_02__testmultiplegenomes.RAST.CDS.1873 | -
Lead (Pb+2) ABC transporter | H2O [cytosol_0] + ATP [cytosol_0] + Pb [cytosol_0] -> ADP [cytosol_0] + Phosphate [cytosol_0] + H+ [cytosol_0] + Pb [extracellular_0] | several | - | Tepidimicrobiaceae_MAG_02__testmultiplegenomes.RAST.CDS.1417 or Tepidimicrobiaceae_MAG_02__testmultiplegenomes.RAST.CDS.181 or Tepidimicrobiaceae_MAG_02__testmultiplegenomes.RAST.CDS.2381 | -
arsenobetaine transport in via proton symport | H+ [extracellular_0] + ARSENOBETAINE [extracellular_0] <-> H+ [cytosol_0] + ARSENOBETAINE [cytosol_0] | several | - | Tepidimicrobiaceae_MAG_02__testmultiplegenomes.RAST.CDS.2576 | -
oligopeptide transporting ATPase | H2O [cytosol_0] + ATP [cytosol_0] + L-alanylglycine [extracellular_0] -> ADP [cytosol_0] + Phosphate [cytosol_0] + H+ [cytosol_0] + L-alanylglycine [cytosol_0] | several | 3.6.3.23, 3.A.1.5.- | Tepidimicrobiaceae_MAG_02__testmultiplegenomes.RAST.CDS.2510 or Tepidimicrobiaceae_MAG_02__testmultiplegenomes.RAST.CDS.1841 | -
Dipeptide transport via ABC system (ala-thr) | H2O [cytosol_0] + ATP [cytosol_0] + ala-L-Thr-L [extracellular_0] -> ADP [cytosol_0] + Phosphate [cytosol_0] + H+ [cytosol_0] + ala-L-Thr-L [cytosol_0] | several | 3.A.1.5.- | Tepidimicrobiaceae_MAG_02__testmultiplegenomes.RAST.CDS.2510 or Tepidimicrobiaceae_MAG_02__testmultiplegenomes.RAST.CDS.1841 | -
Dipeptide transport via ABC system (ala-glu) | H2O [cytosol_0] + ATP [cytosol_0] + ala-L-glu-L [extracellular_0] -> ADP [cytosol_0] + Phosphate [cytosol_0] + H+ [cytosol_0] + ala-L-glu-L [cytosol_0] | several | 3.A.1.5.- | Tepidimicrobiaceae_MAG_02__testmultiplegenomes.RAST.CDS.2510 or Tepidimicrobiaceae_MAG_02__testmultiplegenomes.RAST.CDS.1841 | -
Cadmium translocating P type ATPase | H2O [cytosol_0] + ATP [cytosol_0] + Cd2+ [cytosol_0] -> ADP [cytosol_0] + Phosphate [cytosol_0] + H+ [cytosol_0] + Cd2+ [extracellular_0] | several | 3.6.3.3, 3.6.3.46, 3.A.3.-.- | Tepidimicrobiaceae_MAG_02__testmultiplegenomes.RAST.CDS.1417 or Tepidimicrobiaceae_MAG_02__testmultiplegenomes.RAST.CDS.2381 or Tepidimicrobiaceae_MAG_02__testmultiplegenomes.RAST.CDS.181 | -
Cob(1)alamin transport via ABC system (periplasm) | H2O [cytosol_0] + ATP [cytosol_0] + Cbl [extracellular_0] -> ADP [cytosol_0] + Phosphate [cytosol_0] + H+ [cytosol_0] + Cbl [cytosol_0] | several | 3.6.3.33 | Tepidimicrobiaceae_MAG_02__testmultiplegenomes.RAST.CDS.1098 or Tepidimicrobiaceae_MAG_02__testmultiplegenomes.RAST.CDS.1099 or Tepidimicrobiaceae_MAG_02__testmultiplegenomes.RAST.CDS.1100 | -
nonpolar amino acid transporting ATPase | H2O [cytosol_0] + ATP [cytosol_0] + L-Leucine [extracellular_0] -> ADP [cytosol_0] + Phosphate [cytosol_0] + H+ [cytosol_0] + L-Leucine [cytosol_0] | several | 3.6.3.22 | Tepidimicrobiaceae_MAG_02__testmultiplegenomes.RAST.CDS.2647 | -
Branched chain amino acid:H+ symporter (Leucine) | L-Leucine [extracellular_0] + H+ [extracellular_0] <-> L-Leucine [cytosol_0] + H+ [cytosol_0] | several | - | unknown gene | -
chromate transport out via proton antiport | H+ [extracellular_0] + chromate [cytosol_0] <-> H+ [cytosol_0] + chromate [extracellular_0] | several | 2.A.51.-.- | Tepidimicrobiaceae_MAG_02__testmultiplegenomes.RAST.CDS.1515 or Tepidimicrobiaceae_MAG_02__testmultiplegenomes.RAST.CDS.1514 | -
oligopeptide transporting ATPase | H2O [cytosol_0] + ATP [cytosol_0] + Cys-Gly [extracellular_0] -> ADP [cytosol_0] + Phosphate [cytosol_0] + H+ [cytosol_0] + Cys-Gly [cytosol_0] | several | 3.6.3.23, 3.A.1.5.- | Tepidimicrobiaceae_MAG_02__testmultiplegenomes.RAST.CDS.2510 or Tepidimicrobiaceae_MAG_02__testmultiplegenomes.RAST.CDS.1841 | -
arginine/ornithine antiporter (periplasm) | L-Arginine [extracellular_0] + Ornithine [cytosol_0] <-> L-Arginine [cytosol_0] + Ornithine [extracellular_0] | several | - | Tepidimicrobiaceae_MAG_02__testmultiplegenomes.RAST.CDS.2641 or Tepidimicrobiaceae_MAG_02__testmultiplegenomes.RAST.CDS.360 or Tepidimicrobiaceae_MAG_02__testmultiplegenomes.RAST.CDS.1633 or Tepidimicrobiaceae_MAG_02__testmultiplegenomes.RAST.CDS.1634 or Tepidimicrobiaceae_MAG_02__testmultiplegenomes.RAST.CDS.2719 | -
ARGt2 | L-Arginine [extracellular_0] + H+ [extracellular_0] <-> H+ [cytosol_0] + L-Arginine [cytosol_0] | several | - | unknown gene | -
nickel transport via ABC system | H2O [cytosol_0] + ATP [cytosol_0] + Ni2+ [extracellular_0] -> ADP [cytosol_0] + Phosphate [cytosol_0] + H+ [cytosol_0] + Ni2+ [cytosol_0] | several | 3.6.3.24, 7.2.2.i | Tepidimicrobiaceae_MAG_02__testmultiplegenomes.RAST.CDS.1120 | -
potassium irreversible transport via proton symporter | H+ [extracellular_0] + K+ [extracellular_0] <-> H+ [cytosol_0] + K+ [cytosol_0] | several | 2.A.37.-.- | Tepidimicrobiaceae_MAG_02__testmultiplegenomes.RAST.CDS.2436 or Tepidimicrobiaceae_MAG_02__testmultiplegenomes.RAST.CDS.2435 | -
oligopeptide transporting ATPase | H2O [cytosol_0] + ATP [cytosol_0] + Gly-Met [extracellular_0] -> ADP [cytosol_0] + Phosphate [cytosol_0] + H+ [cytosol_0] + Gly-Met [cytosol_0] | several | 3.6.3.23, 3.A.1.5.- | Tepidimicrobiaceae_MAG_02__testmultiplegenomes.RAST.CDS.1841 or Tepidimicrobiaceae_MAG_02__testmultiplegenomes.RAST.CDS.2510 | -
nonpolar amino acid transporting ATPase | H2O [cytosol_0] + ATP [cytosol_0] + L-Methionine [extracellular_0] -> ADP [cytosol_0] + Phosphate [cytosol_0] + L-Methionine [cytosol_0] + H+ [cytosol_0] | several | 3.6.3.22 | (Tepidimicrobiaceae_MAG_02__testmultiplegenomes.RAST.CDS.1873 and Tepidimicrobiaceae_MAG_02__testmultiplegenomes.RAST.CDS.1874) or Tepidimicrobiaceae_MAG_02__testmultiplegenomes.RAST.CDS.1872 | -
L-methionine reversible transport via proton symport | L-Methionine [extracellular_0] + H+ [extracellular_0] <-> L-Methionine [cytosol_0] + H+ [cytosol_0] | several | - | unknown gene | -
cytochrome oxidase bo3 (ubiquinol-8: 2.5 protons) | 0.5 O2 [cytosol_0] + 2.5 H+ [cytosol_0] + Ubiquinol-8 [cytosol_0] -> H2O [cytosol_0] + 2.5 H+ [extracellular_0] + Ubiquinone-8 [cytosol_0] | several | - | Tepidimicrobiaceae_MAG_02__testmultiplegenomes.RAST.CDS.2341 and Tepidimicrobiaceae_MAG_02__testmultiplegenomes.RAST.CDS.2342 | -
zinc transport via ABC system | H2O [cytosol_0] + ATP [cytosol_0] + Zn2+ [extracellular_0] -> ADP [cytosol_0] + Phosphate [cytosol_0] + Zn2+ [cytosol_0] + H+ [cytosol_0] | several | 3.A.1.15.-, 7.2.2.s | Tepidimicrobiaceae_MAG_02__testmultiplegenomes.RAST.CDS.1023 or (Tepidimicrobiaceae_MAG_02__testmultiplegenomes.RAST.CDS.1025 and Tepidimicrobiaceae_MAG_02__testmultiplegenomes.RAST.CDS.1024) | -
oligopeptide transporting ATPase | H2O [cytosol_0] + ATP [cytosol_0] + ala-L-asp-L [extracellular_0] -> ADP [cytosol_0] + Phosphate [cytosol_0] + H+ [cytosol_0] + ala-L-asp-L [cytosol_0] | several | 3.6.3.23, 3.A.1.5.- | Tepidimicrobiaceae_MAG_02__testmultiplegenomes.RAST.CDS.1841 or Tepidimicrobiaceae_MAG_02__testmultiplegenomes.RAST.CDS.2510 | -
Gly-Phe ABC transporters | H2O [cytosol_0] + ATP [cytosol_0] + Gly-Phe [extracellular_0] -> ADP [cytosol_0] + Phosphate [cytosol_0] + H+ [cytosol_0] + Gly-Phe [cytosol_0] | several | 3.A.1.5.- | Tepidimicrobiaceae_MAG_02__testmultiplegenomes.RAST.CDS.1841 or Tepidimicrobiaceae_MAG_02__testmultiplegenomes.RAST.CDS.2510 | -
D methionine transport via ABC system | H2O [cytosol_0] + ATP [cytosol_0] + D-Methionine [extracellular_0] -> ADP [cytosol_0] + Phosphate [cytosol_0] + H+ [cytosol_0] + D-Methionine [cytosol_0] | several | 7.4.2.j | Tepidimicrobiaceae_MAG_02__testmultiplegenomes.RAST.CDS.1873 and Tepidimicrobiaceae_MAG_02__testmultiplegenomes.RAST.CDS.1874 | -
Aspartate-H+ symport | L-Aspartate [extracellular_0] + H+ [extracellular_0] <-> L-Aspartate [cytosol_0] + H+ [cytosol_0] | several | - | Tepidimicrobiaceae_MAG_02__testmultiplegenomes.RAST.CDS.560 | -
Gly-Cys ABC transporters | H2O [cytosol_0] + ATP [cytosol_0] + Gly-Cys [extracellular_0] -> ADP [cytosol_0] + Phosphate [cytosol_0] + H+ [cytosol_0] + Gly-Cys [cytosol_0] | several | 3.A.1.5.- | (Tepidimicrobiaceae_MAG_02__testmultiplegenomes.RAST.CDS.238 or Tepidimicrobiaceae_MAG_02__testmultiplegenomes.RAST.CDS.863 or Tepidimicrobiaceae_MAG_02__testmultiplegenomes.RAST.CDS.316 or Tepidimicrobiaceae_MAG_02__testmultiplegenomes.RAST.CDS.1122 or Tepidimicrobiaceae_MAG_02__testmultiplegenomes.RAST.CDS.2440 or Tepidimicrobiaceae_MAG_02__testmultiplegenomes.RAST.CDS.2507) or (Tepidimicrobiaceae_MAG_02__testmultiplegenomes.RAST.CDS.1841 or Tepidimicrobiaceae_MAG_02__testmultiplegenomes.RAST.CDS.2510) or (Tepidimicrobiaceae_MAG_02__testmultiplegenomes.RAST.CDS.862 or Tepidimicrobiaceae_MAG_02__testmultiplegenomes.RAST.CDS.1123 or Tepidimicrobiaceae_MAG_02__testmultiplegenomes.RAST.CDS.2439) | -
putrescine transport via ABC system | H2O [cytosol_0] + ATP [cytosol_0] + Putrescine [extracellular_0] -> ADP [cytosol_0] + Phosphate [cytosol_0] + H+ [cytosol_0] + Putrescine [cytosol_0] | several | 3.6.3.31 | Tepidimicrobiaceae_MAG_02__testmultiplegenomes.RAST.CDS.1017 or Tepidimicrobiaceae_MAG_02__testmultiplegenomes.RAST.CDS.1016 or Tepidimicrobiaceae_MAG_02__testmultiplegenomes.RAST.CDS.1019 or Tepidimicrobiaceae_MAG_02__testmultiplegenomes.RAST.CDS.1018 | -
Transport of putrescine extracellular | Putrescine [extracellular_0] + H+ [extracellular_0] <-> H+ [cytosol_0] + Putrescine [cytosol_0] | several | - | unknown gene | -
Xanthine ion-coupled transport | H+ [extracellular_0] + XAN [extracellular_0] <-> H+ [cytosol_0] + XAN [cytosol_0] | several | 2.A.40.-.- | Tepidimicrobiaceae_MAG_02__testmultiplegenomes.RAST.CDS.295 | -
oligopeptide transporting ATPase | H2O [cytosol_0] + ATP [cytosol_0] + Gly-Gln [extracellular_0] -> ADP [cytosol_0] + Phosphate [cytosol_0] + H+ [cytosol_0] + Gly-Gln [cytosol_0] | several | 3.6.3.23, 3.A.1.5.- | Tepidimicrobiaceae_MAG_02__testmultiplegenomes.RAST.CDS.2510 or Tepidimicrobiaceae_MAG_02__testmultiplegenomes.RAST.CDS.1841 | -
riboflavin transport in via proton symport | H+ [extracellular_0] + Riboflavin [extracellular_0] <-> H+ [cytosol_0] + Riboflavin [cytosol_0] | several | - | Tepidimicrobiaceae_MAG_02__testmultiplegenomes.RAST.CDS.1665 | -
Mg2 plus importing ATPase | H2O [cytosol_0] + ATP [cytosol_0] + Mg [extracellular_0] -> ADP [cytosol_0] + Phosphate [cytosol_0] + H+ [cytosol_0] + Mg [cytosol_0] | several | 3.6.3.2, 7.2.2.m | unknown gene | -
iron (II) transport via diffusion (extracellular to periplasm) | Fe2+ [cytosol_0] <-> Fe2+ [extracellular_0] | several | - | Tepidimicrobiaceae_MAG_02__testmultiplegenomes.RAST.CDS.1419 | -
Gly-Try ABC transporters | H2O [cytosol_0] + ATP [cytosol_0] + Gly-Tyr [extracellular_0] -> ADP [cytosol_0] + Phosphate [cytosol_0] + H+ [cytosol_0] + Gly-Tyr [cytosol_0] | several | 3.A.1.5.- | Tepidimicrobiaceae_MAG_02__testmultiplegenomes.RAST.CDS.1841 or Tepidimicrobiaceae_MAG_02__testmultiplegenomes.RAST.CDS.2510 | -
ATP phosphohydrolase ferric ion transporting | H2O [cytosol_0] + ATP [cytosol_0] + fe3 [extracellular_0] -> ADP [cytosol_0] + Phosphate [cytosol_0] + H+ [cytosol_0] + fe3 [cytosol_0] | several | 3.6.3.30, 7.2.2.e | unknown gene | -
Glycine betaine transport via proton symport reversible | H+ [extracellular_0] + BET [extracellular_0] <-> H+ [cytosol_0] + BET [cytosol_0] | several | 2.A.1.6.- | Tepidimicrobiaceae_MAG_02__testmultiplegenomes.RAST.CDS.2576 | -
L-methionine S-oxide transport via ABC system | H2O [cytosol_0] + ATP [cytosol_0] + L-Methionine S-oxide [extracellular_0] -> ADP [cytosol_0] + Phosphate [cytosol_0] + H+ [cytosol_0] + L-Methionine S-oxide [cytosol_0] | several | - | Tepidimicrobiaceae_MAG_02__testmultiplegenomes.RAST.CDS.1874 and Tepidimicrobiaceae_MAG_02__testmultiplegenomes.RAST.CDS.1873 | -
Mercury (Hg+2) ABC transporter (periplasm) | H2O [cytosol_0] + ATP [cytosol_0] + Hg2+ [cytosol_0] -> ADP [cytosol_0] + Phosphate [cytosol_0] + H+ [cytosol_0] + Hg2+ [extracellular_0] | several | - | Tepidimicrobiaceae_MAG_02__testmultiplegenomes.RAST.CDS.181 or Tepidimicrobiaceae_MAG_02__testmultiplegenomes.RAST.CDS.2381 or Tepidimicrobiaceae_MAG_02__testmultiplegenomes.RAST.CDS.1417 | -
oligopeptide transporting ATPase | H2O [cytosol_0] + ATP [cytosol_0] + Ala-Leu [extracellular_0] -> ADP [cytosol_0] + Phosphate [cytosol_0] + H+ [cytosol_0] + Ala-Leu [cytosol_0] | several | 3.6.3.23, 3.A.1.5.- | Tepidimicrobiaceae_MAG_02__testmultiplegenomes.RAST.CDS.1841 or Tepidimicrobiaceae_MAG_02__testmultiplegenomes.RAST.CDS.2510 | -
D-malate transport in via proton symport | H+ [extracellular_0] + D-Malate [extracellular_0] <-> H+ [cytosol_0] + D-Malate [cytosol_0] | several | - | Tepidimicrobiaceae_MAG_02__testmultiplegenomes.RAST.CDS.682 | -
oligopeptide transporting ATPase | H2O [cytosol_0] + ATP [cytosol_0] + gly-asp-L [extracellular_0] -> ADP [cytosol_0] + Phosphate [cytosol_0] + H+ [cytosol_0] + gly-asp-L [cytosol_0] | several | 3.6.3.23 | Tepidimicrobiaceae_MAG_02__testmultiplegenomes.RAST.CDS.1841 or Tepidimicrobiaceae_MAG_02__testmultiplegenomes.RAST.CDS.2510 | -
cytochrome oxidase bd (menaquinol-8: 2 protons) (periplasm) | 0.5 O2 [cytosol_0] + 2 H+ [cytosol_0] + Menaquinol 8 [cytosol_0] -> H2O [cytosol_0] + 2 H+ [extracellular_0] + Menaquinone 8 [cytosol_0] | several | - | Tepidimicrobiaceae_MAG_02__testmultiplegenomes.RAST.CDS.2341 or Tepidimicrobiaceae_MAG_02__testmultiplegenomes.RAST.CDS.2342 | -
Hypoxanthine ion-coupled transport | H+ [extracellular_0] + HYXN [extracellular_0] <-> H+ [cytosol_0] + HYXN [cytosol_0] | several | - | Tepidimicrobiaceae_MAG_02__testmultiplegenomes.RAST.CDS.2335 or Tepidimicrobiaceae_MAG_02__testmultiplegenomes.RAST.CDS.2334 | -
Dipeptide transport via ABC system (gly-pro-L) | H2O [cytosol_0] + ATP [cytosol_0] + gly-pro-L [extracellular_0] -> ADP [cytosol_0] + Phosphate [cytosol_0] + H+ [cytosol_0] + gly-pro-L [cytosol_0] | several | 3.A.1.5.- | Tepidimicrobiaceae_MAG_02__testmultiplegenomes.RAST.CDS.1841 or Tepidimicrobiaceae_MAG_02__testmultiplegenomes.RAST.CDS.2510 | -
Gly-Leu ABC transporters | H2O [cytosol_0] + ATP [cytosol_0] + Gly-Leu [extracellular_0] -> ADP [cytosol_0] + Phosphate [cytosol_0] + H+ [cytosol_0] + Gly-Leu [cytosol_0] | several | 3.A.1.5.- | Tepidimicrobiaceae_MAG_02__testmultiplegenomes.RAST.CDS.1841 or Tepidimicrobiaceae_MAG_02__testmultiplegenomes.RAST.CDS.2510 | -
nonpolar amino acid transporting ATPase | H2O [cytosol_0] + ATP [cytosol_0] + L-Isoleucine [extracellular_0] -> ADP [cytosol_0] + Phosphate [cytosol_0] + H+ [cytosol_0] + L-Isoleucine [cytosol_0] | several | 3.6.3.22 | Tepidimicrobiaceae_MAG_02__testmultiplegenomes.RAST.CDS.2647 | -
Branched chain amino acid:H+ symporter (Isoleucine) | H+ [extracellular_0] + L-Isoleucine [extracellular_0] <-> H+ [cytosol_0] + L-Isoleucine [cytosol_0] | several | - | unknown gene | -
Biotin ABC transporter | H2O [cytosol_0] + ATP [cytosol_0] + BIOT [extracellular_0] -> ADP [cytosol_0] + Phosphate [cytosol_0] + H+ [cytosol_0] + BIOT [cytosol_0] | several | - | Tepidimicrobiaceae_MAG_02__testmultiplegenomes.RAST.CDS.51 | -
Biotin uptake | BIOT [extracellular_0] + H+ [extracellular_0] <-> H+ [cytosol_0] + BIOT [cytosol_0] | several | - | unknown gene | -
ABC type manganese permease complex | H2O [cytosol_0] + ATP [cytosol_0] + Mn2+ [extracellular_0] -> ADP [cytosol_0] + Phosphate [cytosol_0] + Mn2+ [cytosol_0] + H+ [cytosol_0] | several | 3.6.3.35, 3.A.1.15.-, 7.2.2.c | Tepidimicrobiaceae_MAG_02__testmultiplegenomes.RAST.CDS.758 and Tepidimicrobiaceae_MAG_02__testmultiplegenomes.RAST.CDS.756 and Tepidimicrobiaceae_MAG_02__testmultiplegenomes.RAST.CDS.755 and Tepidimicrobiaceae_MAG_02__testmultiplegenomes.RAST.CDS.757 | -
Vitamin ABC transport | H2O [cytosol_0] + ATP [cytosol_0] + Vitamin B12 [extracellular_0] -> ADP [cytosol_0] + Phosphate [cytosol_0] + H+ [cytosol_0] + Vitamin B12 [cytosol_0] | several | - | Tepidimicrobiaceae_MAG_02__testmultiplegenomes.RAST.CDS.1098 or Tepidimicrobiaceae_MAG_02__testmultiplegenomes.RAST.CDS.1099 or Tepidimicrobiaceae_MAG_02__testmultiplegenomes.RAST.CDS.1100 | -
Dipeptide transport via ABC system (gly-glu) | H2O [cytosol_0] + ATP [cytosol_0] + gly-glu-L [extracellular_0] -> ADP [cytosol_0] + Phosphate [cytosol_0] + H+ [cytosol_0] + gly-glu-L [cytosol_0] | several | - | Tepidimicrobiaceae_MAG_02__testmultiplegenomes.RAST.CDS.2510 or Tepidimicrobiaceae_MAG_02__testmultiplegenomes.RAST.CDS.1841 | -
oligopeptide transporting ATPase | H2O [cytosol_0] + ATP [cytosol_0] + Ala-Gln [extracellular_0] -> ADP [cytosol_0] + Phosphate [cytosol_0] + H+ [cytosol_0] + Ala-Gln [cytosol_0] | several | 3.6.3.23, 3.A.1.5.- | Tepidimicrobiaceae_MAG_02__testmultiplegenomes.RAST.CDS.2510 or Tepidimicrobiaceae_MAG_02__testmultiplegenomes.RAST.CDS.1841 | -
Uracil permease | H+ [extracellular_0] + Uracil [extracellular_0] <-> H+ [cytosol_0] + Uracil [cytosol_0] | several | 2.A.40.-.- | Tepidimicrobiaceae_MAG_02__testmultiplegenomes.RAST.CDS.1327 | -
ATP phosphohydrolase polar amino acid importing | H2O [cytosol_0] + ATP [cytosol_0] + L-Glutamine [extracellular_0] -> ADP [cytosol_0] + Phosphate [cytosol_0] + L-Glutamine [cytosol_0] + H+ [cytosol_0] | several | 3.6.3.21, 7.4.2.1 | Tepidimicrobiaceae_MAG_02__testmultiplegenomes.RAST.CDS.1132 | -
L-glutamine reversible transport via proton symport | H+ [extracellular_0] + L-Glutamine [extracellular_0] <-> H+ [cytosol_0] + L-Glutamine [cytosol_0] | several | - | unknown gene | -
Dipeptide transport via ABC system (met-ala) | H2O [cytosol_0] + ATP [cytosol_0] + met-L-ala-L [extracellular_0] -> ADP [cytosol_0] + Phosphate [cytosol_0] + H+ [cytosol_0] + met-L-ala-L [cytosol_0] | several | 3.A.1.5.- | Tepidimicrobiaceae_MAG_02__testmultiplegenomes.RAST.CDS.1841 or Tepidimicrobiaceae_MAG_02__testmultiplegenomes.RAST.CDS.2510 | -
nonpolar amino acid transporting ATPase | H2O [cytosol_0] + ATP [cytosol_0] + L-Valine [extracellular_0] -> ADP [cytosol_0] + Phosphate [cytosol_0] + H+ [cytosol_0] + L-Valine [cytosol_0] | several | 3.6.3.22 | Tepidimicrobiaceae_MAG_02__testmultiplegenomes.RAST.CDS.2647 | -
L-valine transport in via proton symport | L-Valine [extracellular_0] + H+ [extracellular_0] <-> H+ [cytosol_0] + L-Valine [cytosol_0] | several | - | unknown gene | -
Dipeptide transport via ABC system (gly-asn) | H2O [cytosol_0] + ATP [cytosol_0] + gly-asn-L [extracellular_0] -> ADP [cytosol_0] + Phosphate [cytosol_0] + H+ [cytosol_0] + gly-asn-L [cytosol_0] | several | 3.A.1.5.- | Tepidimicrobiaceae_MAG_02__testmultiplegenomes.RAST.CDS.2510 or Tepidimicrobiaceae_MAG_02__testmultiplegenomes.RAST.CDS.1841 | -
Methanol diffusion | Methanol [extracellular_0] <-> Methanol [cytosol_0] | several | - | unknown gene | -
Potassium uptake | K+ [cytosol_0] -> K+ [extracellular_0] | several | 1.A.1.-.- | Tepidimicrobiaceae_MAG_02__testmultiplegenomes.RAST.CDS.86 or Tepidimicrobiaceae_MAG_02__testmultiplegenomes.RAST.CDS.2731 | -
oligopeptide transporting ATPase | H2O [cytosol_0] + ATP [cytosol_0] + Ala-His [extracellular_0] -> ADP [cytosol_0] + Phosphate [cytosol_0] + H+ [cytosol_0] + Ala-His [cytosol_0] | several | 3.6.3.23, 3.A.1.5.- | Tepidimicrobiaceae_MAG_02__testmultiplegenomes.RAST.CDS.1841 or Tepidimicrobiaceae_MAG_02__testmultiplegenomes.RAST.CDS.2510 | -
L lysine transport out via proton antiport reversible | L-Lysine [cytosol_0] + H+ [extracellular_0] <-> L-Lysine [extracellular_0] + H+ [cytosol_0] | several | - | Tepidimicrobiaceae_MAG_02__testmultiplegenomes.RAST.CDS.1879 | -
Adenosylcobalamin transport via ABC system (periplasm) | H2O [cytosol_0] + ATP [cytosol_0] + Calomide [extracellular_0] -> ADP [cytosol_0] + Phosphate [cytosol_0] + H+ [cytosol_0] + Calomide [cytosol_0] | several | 3.6.3.33 | Tepidimicrobiaceae_MAG_02__testmultiplegenomes.RAST.CDS.1099 or Tepidimicrobiaceae_MAG_02__testmultiplegenomes.RAST.CDS.1098 or Tepidimicrobiaceae_MAG_02__testmultiplegenomes.RAST.CDS.1100 | -
L-asparagine transport in via proton symport | L-Asparagine [extracellular_0] + H+ [extracellular_0] <-> H+ [cytosol_0] + L-Asparagine [cytosol_0] | several | - | unknown gene | -
Pyridoxal transport | Pyridoxal [extracellular_0] <-> Pyridoxal [cytosol_0] | several | - | unknown gene | -
folate transport via proton simport | H+ [extracellular_0] + Folate [extracellular_0] <-> H+ [cytosol_0] + Folate [cytosol_0] | several | - | unknown gene | -
PHEt6 | L-Phenylalanine [extracellular_0] + H+ [extracellular_0] <-> H+ [cytosol_0] + L-Phenylalanine [cytosol_0] | several | 2.A.3.1.- | unknown gene | -
Thiamine transporter | H+ [extracellular_0] + Thiamin [extracellular_0] <-> H+ [cytosol_0] + Thiamin [cytosol_0] | several | - | unknown gene | -
L-cysteine reversible transport via proton symport | H+ [extracellular_0] + L-Cysteine [extracellular_0] <-> L-Cysteine [cytosol_0] + H+ [cytosol_0] | several | - | unknown gene | -
S adenosylmethionine permease SAM3 | H+ [extracellular_0] + S-Adenosyl-L-methionine [extracellular_0] <-> H+ [cytosol_0] + S-Adenosyl-L-methionine [cytosol_0] | several | - | unknown gene | -
TYRt6 | H+ [extracellular_0] + L-Tyrosine [extracellular_0] <-> L-Tyrosine [cytosol_0] + H+ [cytosol_0] | several | 2.A.3.1.- | unknown gene | -
L-tryptophan transport in via proton symport | L-Tryptophan [extracellular_0] + H+ [extracellular_0] <-> H+ [cytosol_0] + L-Tryptophan [cytosol_0] | several | 2.A.3.1.- | unknown gene | -
Nicotinate transport Plasma membrane | Niacin [extracellular_0] <-> Niacin [cytosol_0] | several | - | unknown gene | -
HISt2 | H+ [extracellular_0] + L-Histidine [extracellular_0] <-> H+ [cytosol_0] + L-Histidine [cytosol_0] | several | - | unknown gene | -
Heme transport via ABC system | ATP [cytosol_0] + H2O [cytosol_0] + Heme [extracellular_0] <-> Heme [cytosol_0] + Phosphate [cytosol_0] + ADP [cytosol_0] + H+ [cytosol_0] | several | - | unknown gene | -
L-alanine transport in via proton symport | L-Alanine [extracellular_0] + H+ [extracellular_0] <-> H+ [cytosol_0] + L-Alanine [cytosol_0] | several | - | unknown gene | -
Pantothenate reversible transport via proton symport | PAN [extracellular_0] + H+ [extracellular_0] <-> H+ [cytosol_0] + PAN [cytosol_0] | several | - | unknown gene | -
SERt2 | L-Serine [extracellular_0] + H+ [extracellular_0] <-> L-Serine [cytosol_0] + H+ [cytosol_0] | several | 2.A.42.-.- | unknown gene | -
THRt2 | H+ [extracellular_0] + L-Threonine [extracellular_0] <-> H+ [cytosol_0] + L-Threonine [cytosol_0] | several | - | unknown gene | -
Transport of thymidine extracellular | Thymidine [extracellular_0] + H+ [extracellular_0] -> H+ [cytosol_0] + Thymidine [cytosol_0] | several | - | unknown gene | -
NADP transporter | NADP [extracellular_0] -> NADP [cytosol_0] | several | - | unknown gene | -
cobalt (Co+2) transport out via proton antiport (periplasm) | Co2+ [extracellular_0] + H+ [cytosol_0] -> H+ [extracellular_0] + Co2+ [cytosol_0] | several | - | unknown gene | -
GTP transport via diffusion (extracellular to periplasm) | GTP [extracellular_0] -> GTP [cytosol_0] | several | - | unknown gene | -
1,2 diacylglycerol transport via flipping (periplasm to cytoplasm, n-C18:0) | 1,2-Diacyl-sn-glycerol dioctadecanoyl [extracellular_0] -> 1,2-Diacyl-sn-glycerol dioctadecanoyl [cytosol_0] | several | - | unknown gene | -
calcium transport in/out via proton antiporter | Ca2+ [extracellular_0] + H+ [cytosol_0] -> H+ [extracellular_0] + Ca2+ [cytosol_0] | several | 2.A.19.-.- | unknown gene | -
sulfate transport in via proton symport | H+ [extracellular_0] + Sulfate [extracellular_0] -> Sulfate [cytosol_0] + H+ [cytosol_0] | several | 2.A.53.-.- | unknown gene | -
Chlorideproton antiport | 2 Cl- [extracellular_0] + H+ [cytosol_0] -> 2 Cl- [cytosol_0] + H+ [extracellular_0] | several | - | unknown gene | -
Transport of arabinose low affinity extracellular | D-Arabinose [extracellular_0] -> D-Arabinose [cytosol_0] | several | - | unknown gene | -
M-diaminopimelic acid ABC transport (periplasm) | meso-2,6-Diaminopimelate [extracellular_0] + ATP [cytosol_0] + H2O [cytosol_0] -> meso-2,6-Diaminopimelate [cytosol_0] + Phosphate [cytosol_0] + ADP [cytosol_0] + H+ [cytosol_0] | several | 7.4.2.- | unknown gene | -
Copper transporting ATPase | H2O [cytosol_0] + ATP [cytosol_0] + Cu2+ [cytosol_0] -> ADP [cytosol_0] + Phosphate [cytosol_0] + Cu2+ [extracellular_0] + H+ [cytosol_0] | several | 3.6.3.-, 3.6.3.4, 3.A.3.-.- | Tepidimicrobiaceae_MAG_02__testmultiplegenomes.RAST.CDS.1417 or Tepidimicrobiaceae_MAG_02__testmultiplegenomes.RAST.CDS.2520 or Tepidimicrobiaceae_MAG_02__testmultiplegenomes.RAST.CDS.2381 or Tepidimicrobiaceae_MAG_02__testmultiplegenomes.RAST.CDS.181 | -
Copper transport via ABC system | H2O [cytosol_0] + ATP [cytosol_0] + Cu2+ [extracellular_0] -> ADP [cytosol_0] + Phosphate [cytosol_0] + Cu2+ [cytosol_0] + H+ [cytosol_0] | several | - | Tepidimicrobiaceae_MAG_02__testmultiplegenomes.RAST.CDS.1417 or Tepidimicrobiaceae_MAG_02__testmultiplegenomes.RAST.CDS.181 or Tepidimicrobiaceae_MAG_02__testmultiplegenomes.RAST.CDS.2520 or Tepidimicrobiaceae_MAG_02__testmultiplegenomes.RAST.CDS.2381 | -
Na plus Proline L symporter | L-Proline [extracellular_0] + Na+ [extracellular_0] <-> L-Proline [cytosol_0] + Na+ [cytosol_0] | several | - | Tepidimicrobiaceae_MAG_02__testmultiplegenomes.RAST.CDS.1133 | -
L-proline transport in via proton symport | L-Proline [cytosol_0] + H+ [cytosol_0] -> L-Proline [extracellular_0] + H+ [extracellular_0] | several | - | unknown gene | -
Na plus glutamate symport | L-Glutamate [extracellular_0] + Na+ [extracellular_0] <-> L-Glutamate [cytosol_0] + Na+ [cytosol_0] | several | - | Tepidimicrobiaceae_MAG_02__testmultiplegenomes.RAST.CDS.1103 or Tepidimicrobiaceae_MAG_02__testmultiplegenomes.RAST.CDS.560 | -
GLUt2 | L-Glutamate [cytosol_0] + H+ [cytosol_0] -> L-Glutamate [extracellular_0] + H+ [extracellular_0] | several | - | Tepidimicrobiaceae_MAG_02__testmultiplegenomes.RAST.CDS.560 | -
spermidine transport via ABC system | H2O [cytosol_0] + ATP [cytosol_0] + Spermidine [extracellular_0] -> ADP [cytosol_0] + Phosphate [cytosol_0] + H+ [cytosol_0] + Spermidine [cytosol_0] | several | 3.6.3.31 | Tepidimicrobiaceae_MAG_02__testmultiplegenomes.RAST.CDS.1017 or Tepidimicrobiaceae_MAG_02__testmultiplegenomes.RAST.CDS.1016 or Tepidimicrobiaceae_MAG_02__testmultiplegenomes.RAST.CDS.1019 or Tepidimicrobiaceae_MAG_02__testmultiplegenomes.RAST.CDS.1018 | -
spermidine transport in via proton antiport | Spermidine [cytosol_0] + H+ [extracellular_0] <-> Spermidine [extracellular_0] + H+ [cytosol_0] | several | - | unknown gene | -
glycine transport in via sodium symport (periplasm) | Glycine [extracellular_0] + Na+ [extracellular_0] <-> Glycine [cytosol_0] + Na+ [cytosol_0] | several | - | Tepidimicrobiaceae_MAG_02__testmultiplegenomes.RAST.CDS.1334 | -
glycine transport in/out via proton symport | H+ [cytosol_0] + Glycine [cytosol_0] -> Glycine [extracellular_0] + H+ [extracellular_0] | several | 2.A.3.1.- | unknown gene | -